AGORA2 Acinetobacter baumannii ABIsac ColiR: Peptide metabolism
Organism: Acinetobacter baumannii ABIsac ColiR
18 reactions and 6 genes.

1. Hydrolysis of L-alanyl-L-aspartate, EC 3.4.11.23
   L-alanyl-L-aspartate + H2O <-> L-alanine + L-aspartate  (cytosol)
   Genes: (BN50_RS10650 or BN50_RS12755) or BN50_RS01370 or (BN50_RS13095 or BN50_RS11555) or BN50_RS12480
   MetaNetX MNXR63966

2. Hydrolysis of L-alanyl-L-glutamine, EC 3.4.11.23
   L-alanyl-L-glutamine + H2O <-> L-alanine + L-glutamine  (cytosol)
   Genes: (BN50_RS12755 or BN50_RS10650) or BN50_RS01370 or (BN50_RS13095 or BN50_RS11555) or BN50_RS12480
   MetaNetX MNXR63967

3. Hydrolysis of L-alanyl-L-glutamate, EC 3.4.11.23
   L-alanyl-L-glutamate + H2O <-> L-alanine + L-glutamate  (cytosol)
   Genes: (BN50_RS12755 or BN50_RS10650) or BN50_RS01370 or (BN50_RS11555 or BN50_RS13095) or BN50_RS12480
   MetaNetX MNXR46338

4. Hydrolysis of L-alanylglycine, EC 3.4.11.23
   L-alanylglycine + H2O <-> L-alanine + Glycine  (cytosol)
   Genes: (BN50_RS10650 or BN50_RS12755) or BN50_RS01370 or (BN50_RS11555 or BN50_RS13095) or BN50_RS12480
   MetaNetX MNXR63968

5. Hydrolysis of L-alanyl-L-histidine, EC 3.4.11.23
   L-alanyl-L-histidine + H2O <-> L-alanine + L-histidine  (cytosol)
   Genes: (BN50_RS10650 or BN50_RS12755) or BN50_RS01370 or (BN50_RS11555 or BN50_RS13095) or BN50_RS12480
   MetaNetX MNXR63969

6. Hydrolysis of L-alanyl-L-leucine, EC 3.4.11.23
   L-alanyl-L-leucine + H2O <-> L-alanine + L-leucine  (cytosol)
   Genes: (BN50_RS12755 or BN50_RS10650) or BN50_RS01370 or (BN50_RS11555 or BN50_RS13095) or BN50_RS12480
   MetaNetX MNXR14387

7. Hydrolysis of L-alanyl-L-threonine, EC 3.4.11.23
   L-alanyl-L-threonine + H2O <-> L-alanine + L-threonine  (cytosol)
   Genes: (BN50_RS12755 or BN50_RS10650) or BN50_RS01370 or (BN50_RS13095 or BN50_RS11555) or BN50_RS12480
   MetaNetX MNXR80879

8. Hydrolysis of L-methionyl-L-alanine, EC 3.4.11.23
   H2O + L-methionyl-L-alanine <-> L-alanine + L-methionine  (cytosol)
   Genes: (BN50_RS12755 or BN50_RS10650) or BN50_RS01370 or (BN50_RS11555 or BN50_RS13095) or BN50_RS12480
   MetaNetX MNXR80876

9. Hydrolysis of Glycyl-L-methionine, EC 3.4.11.23
   Glycyl-L-methionine + H2O <-> Glycine + L-methionine  (cytosol)
   Genes: (BN50_RS10650 or BN50_RS12755) or BN50_RS01370 or (BN50_RS13095 or BN50_RS11555) or BN50_RS12480
   MetaNetX MNXR63965

10. Hydrolysis of Glycyl-L-asparagine, EC 3.4.11.23
   Glycyl-L-asparagine + H2O <-> L-asparagine + Glycine  (cytosol)
   Genes: (BN50_RS12755 or BN50_RS10650) or BN50_RS01370 or (BN50_RS11555 or BN50_RS13095) or BN50_RS12480
   MetaNetX MNXR63971

11. Hydrolysis of Glycyl-L-aspartate, EC 3.4.11.23
   Glycyl-L-aspartate + H2O <-> L-aspartate + Glycine  (cytosol)
   Genes: (BN50_RS12755 or BN50_RS10650) or BN50_RS01370 or (BN50_RS13095 or BN50_RS11555) or BN50_RS12480
   MetaNetX MNXR63975

12. Hydrolysis of Glycyl-L-glutamine, EC 3.4.11.23
   Glycyl-L-glutamine + H2O <-> L-glutamine + Glycine  (cytosol)
   Genes: (BN50_RS10650 or BN50_RS12755) or BN50_RS01370 or (BN50_RS13095 or BN50_RS11555) or BN50_RS12480
   MetaNetX MNXR63972

13. Hydrolysis of Glycyl-L-glutamate, EC 3.4.11.23
   Glycyl-L-glutamate + H2O <-> L-glutamate + Glycine  (cytosol)
   Genes: (BN50_RS12755 or BN50_RS10650) or BN50_RS01370 or (BN50_RS13095 or BN50_RS11555) or BN50_RS12480
   MetaNetX MNXR63973

14. Hydrolysis of Glycylleucine, EC 3.4.11.2
   Glycylleucine + H2O <-> Glycine + L-leucine  (cytosol)
   Genes: (BN50_RS12755 or BN50_RS10650) or BN50_RS01370 or (BN50_RS11555 or BN50_RS13095) or BN50_RS12480
   MetaNetX MNXR100349

15. Hydrolysis of Glycylphenylalanine, EC 3.4.11.2
   Glycylphenylalanine + H2O <-> Glycine + L-phenylalanine  (cytosol)
   Genes: (BN50_RS12755 or BN50_RS10650) or BN50_RS01370 or (BN50_RS11555 or BN50_RS13095) or BN50_RS12480
   MetaNetX MNXR100357

16. Hydrolysis of Prolylglycine, EC 3.4.13.18
   Glycylproline + H2O <-> Glycine + L-proline  (cytosol)
   Genes: (BN50_RS10650 or BN50_RS12755) or BN50_RS01370 or (BN50_RS13095 or BN50_RS11555) or BN50_RS12480
   MetaNetX MNXR100360

17. Hydrolysis of Glycyl-L-tyrosine, EC 3.4.11.23
   Glycyl-L-tyrosine + H2O <-> Glycine + L-tyrosine  (cytosol)
   Genes: (BN50_RS12755 or BN50_RS10650) or BN50_RS01370 or (BN50_RS11555 or BN50_RS13095) or BN50_RS12480
   MetaNetX MNXR29607

18. Gly-Cys aminopeptidase
   Gly-Cys + H2O -> L-cysteine + Glycine  (cytosol)
   Genes: (BN50_RS10650 or BN50_RS12755) or BN50_RS01370 or (BN50_RS11555 or BN50_RS13095) or BN50_RS12480
   MetaNetX MNXR29604

Genes: BN50_RS10650, BN50_RS12755, BN50_RS01370, BN50_RS13095, BN50_RS11555, BN50_RS12480